A KEGG organism pathway
Organism: Salinimonas iocasae (Prokaryotes > Bacteria > other Gammaproteobacteria > Salinimonas) (part 2 of 8)
Projected from a reference pathway through KEGG orthologs, so not all of it need apply to this organism.

Reaction sequence 6:
(2) D-Glucono-1,5-lactone 6-phosphate <=> 6-Phospho-D-gluconate. D-Glucono-1,5-lactone 6-phosphate + H2O <=> 6-Phospho-D-gluconate (R02035, EC 3.1.1.31). Catalysed by 6-phosphogluconolactonase: pgl (FBQ74_07510).
(3) 6-Phospho-D-gluconate <=> D-Ribulose 5-phosphate. 6-Phospho-D-gluconate + NADP+ <=> D-Ribulose 5-phosphate + CO2 + NADPH + H+ (R01528, EC 1.1.1.44). Catalysed by 6-phosphogluconate dehydrogenase: gndA (FBQ74_07560). Alternatively: 6-Phospho-D-gluconate + NAD+ <=> D-Ribulose 5-phosphate + CO2 + NADH + H+ (R10221, EC 1.1.1.343). Catalysed by 6-phosphogluconate dehydrogenase: gndA.
(4) D-Ribulose 5-phosphate <=> D-Xylulose 5-phosphate (R01529, EC 5.1.3.1). Catalysed by ribulose-phosphate 3-epimerase: FBQ74_15650.
(5) From the product of step 3: D-Ribulose 5-phosphate <=> D-Ribose 5-phosphate. D-Ribose 5-phosphate <=> D-Ribulose 5-phosphate (R01056, EC 5.3.1.6). Catalysed by ribose 5-phosphate isomerase A: rpiA (FBQ74_04590).
(6) D-Ribose 5-phosphate + D-Xylulose 5-phosphate <=> Sedoheptulose 7-phosphate + D-Glyceraldehyde 3-phosphate. Sedoheptulose 7-phosphate + D-Glyceraldehyde 3-phosphate <=> D-Ribose 5-phosphate + D-Xylulose 5-phosphate (R01641, EC 2.2.1.1). Catalysed by transketolase: tkt (FBQ74_03020), tkt (FBQ74_13785).
(7) Sedoheptulose 7-phosphate + D-Glyceraldehyde 3-phosphate <=> D-Erythrose 4-phosphate + D-Fructose 6-phosphate (R08575, EC 2.2.1.2). Catalysed by transaldolase: tal (FBQ74_03025), tal (FBQ74_04250).
(8) D-Erythrose 4-phosphate + D-Xylulose 5-phosphate <=> D-Fructose 6-phosphate + D-Glyceraldehyde 3-phosphate. D-Fructose 6-phosphate + D-Glyceraldehyde 3-phosphate <=> D-Erythrose 4-phosphate + D-Xylulose 5-phosphate (R01067, EC 2.2.1.1). Catalysed by transketolase: tkt.
(9) D-Fructose 6-phosphate <=> alpha-D-Glucose 6-phosphate. alpha-D-Glucose 6-phosphate <=> D-Fructose 6-phosphate (R13199, EC 5.3.1.9). Catalysed by glucose-6-phosphate isomerase: FBQ74_04245.
(10) alpha-D-Glucose 6-phosphate <=> beta-D-Glucose 6-phosphate (R02739, EC 5.1.3.15, 5.3.1.9). Catalysed by glucose-6-phosphate 1-epimerase: FBQ74_07535; glucose-6-phosphate isomerase: FBQ74_04245.

Reaction sequence 7:
(1) Pyruvate <=> (S)-2-Acetolactate. (S)-2-Acetolactate + CO2 <=> 2 Pyruvate (R00226, EC 2.2.1.6). Catalysed by acetolactate synthase I/II/III large subunit: FBQ74_01700, FBQ74_15375; acetolactate synthase I/III small subunit: ilvN (FBQ74_15370).
(2) (S)-2-Acetolactate <=> 3-Hydroxy-3-methyl-2-oxobutanoic acid (R05071, EC 1.1.1.86). Catalysed by ketol-acid reductoisomerase: ilvC (FBQ74_16905).
(3) 3-Hydroxy-3-methyl-2-oxobutanoic acid => (R)-2,3-Dihydroxy-3-methylbutanoate. (R)-2,3-Dihydroxy-3-methylbutanoate + NADP+ <=> 3-Hydroxy-3-methyl-2-oxobutanoic acid + NADPH + H+ (R04440, EC 1.1.1.86). Catalysed by ketol-acid reductoisomerase: ilvC.
  Alternative to steps 2-3: (S)-2-Acetolactate => (R)-2,3-Dihydroxy-3-methylbutanoate. (R)-2,3-Dihydroxy-3-methylbutanoate + NADP+ <=> (S)-2-Acetolactate + NADPH + H+ (R04439, EC 1.1.1.86). Catalysed by ketol-acid reductoisomerase: ilvC.
(4) (R)-2,3-Dihydroxy-3-methylbutanoate <=> 3-Methyl-2-oxobutanoic acid. (R)-2,3-Dihydroxy-3-methylbutanoate <=> 3-Methyl-2-oxobutanoic acid + H2O (R04441, EC 4.2.1.9). Catalysed by dihydroxy-acid dehydratase: ilvD (FBQ74_16880).
(5) 3-Methyl-2-oxobutanoic acid <=> L-Valine. L-Valine + 2-Oxoglutarate <=> 3-Methyl-2-oxobutanoic acid + L-Glutamate (R01214, EC 2.6.1.42). Catalysed by branched-chain amino acid aminotransferase: FBQ74_16885.
(6) New starting compound: 2-Oxobutanoate <=> (S)-2-Aceto-2-hydroxybutanoate. Pyruvate + 2-Oxobutanoate <=> (S)-2-Aceto-2-hydroxybutanoate + CO2 (R08648, EC 2.2.1.6). Catalysed by acetolactate synthase I/II/III large subunit: FBQ74_01700, FBQ74_15375; acetolactate synthase I/III small subunit: ilvN.
(7) (S)-2-Aceto-2-hydroxybutanoate <=> (R)-3-Hydroxy-3-methyl-2-oxopentanoate (R05069, EC 1.1.1.86). Catalysed by ketol-acid reductoisomerase: ilvC.
(8) (R)-3-Hydroxy-3-methyl-2-oxopentanoate => (R)-2,3-Dihydroxy-3-methylpentanoate. (R)-2,3-Dihydroxy-3-methylpentanoate + NADP+ <=> (R)-3-Hydroxy-3-methyl-2-oxopentanoate + NADPH + H+ (R05068, EC 1.1.1.86). Catalysed by ketol-acid reductoisomerase: ilvC.
(9) (R)-2,3-Dihydroxy-3-methylpentanoate <=> (S)-3-Methyl-2-oxopentanoic acid. (R)-2,3-Dihydroxy-3-methylpentanoate <=> (S)-3-Methyl-2-oxopentanoic acid + H2O (R05070, EC 4.2.1.9). Catalysed by dihydroxy-acid dehydratase: ilvD.
(10) (S)-3-Methyl-2-oxopentanoic acid <=> L-Isoleucine. L-Isoleucine + 2-Oxoglutarate <=> (S)-3-Methyl-2-oxopentanoic acid + L-Glutamate (R02199, EC 2.6.1.42). Catalysed by branched-chain amino acid aminotransferase: FBQ74_16885.

Reaction sequence 8:
(1) L-Glutamate <=> L-Glutamyl-tRNA(Glu). tRNA(Glu) + L-Glutamate + ATP <=> L-Glutamyl-tRNA(Glu) + Diphosphate + AMP (R05578, EC 6.1.1.17). Catalysed by glutamyl-tRNA synthetase: gltX (FBQ74_11275).
(2) L-Glutamyl-tRNA(Glu) <=> (S)-4-Amino-5-oxopentanoate. L-Glutamyl-tRNA(Glu) + NADPH + H+ <=> (S)-4-Amino-5-oxopentanoate + tRNA(Glu) + NADP+ (R04109, EC 1.2.1.70). Catalysed by glutamyl-tRNA reductase: FBQ74_10695.
(3) (S)-4-Amino-5-oxopentanoate <=> 5-Aminolevulinate. 5-Aminolevulinate <=> (S)-4-Amino-5-oxopentanoate (R02272, EC 5.4.3.8). Catalysed by glutamate-1-semialdehyde 2,1-aminomutase: hemL (FBQ74_15715).
(4) 5-Aminolevulinate <=> Porphobilinogen. 2 5-Aminolevulinate <=> Porphobilinogen + 2 H2O (R00036, EC 4.2.1.24). Catalysed by porphobilinogen synthase: hemB (FBQ74_15330).
(5) Porphobilinogen <=> Hydroxymethylbilane. 4 Porphobilinogen + H2O <=> Hydroxymethylbilane + 4 Ammonia (R00084, EC 2.5.1.61). Catalysed by hydroxymethylbilane synthase: hemC (FBQ74_00640).
(6) Hydroxymethylbilane <=> Uroporphyrinogen III. Hydroxymethylbilane <=> Uroporphyrinogen III + H2O (R03165, EC 4.2.1.75). Catalysed by uroporphyrinogen-III synthase: FBQ74_00635.
(7) Uroporphyrinogen III <=> Coproporphyrinogen III. Uroporphyrinogen III <=> Coproporphyrinogen III + 4 CO2 (R03197, EC 4.1.1.37). Catalysed by uroporphyrinogen decarboxylase: hemE (FBQ74_01620).
(8) Coproporphyrinogen III <=> Protoporphyrinogen IX. Coproporphyrinogen III + Oxygen <=> Protoporphyrinogen IX + 2 CO2 + 2 H2O (R03220, EC 1.3.3.3). Catalysed by coproporphyrinogen III oxidase: hemF (FBQ74_00135). Alternatively: Coproporphyrinogen III + 2 S-Adenosyl-L-methionine <=> Protoporphyrinogen IX + 2 CO2 + 2 L-Methionine + 2 5'-Deoxyadenosine (R06895, EC 1.3.98.3). Catalysed by oxygen-independent coproporphyrinogen III oxidase: hemN (FBQ74_06990).
(9) Protoporphyrinogen IX <=> Protoporphyrin. Protoporphyrinogen IX + 3 Acceptor <=> Protoporphyrin + 3 Reduced acceptor (R12605, EC 1.3.99.-). Catalysed by protoporphyrinogen IX oxidase: hemJ (FBQ74_03965).
(10) Protoporphyrin <=> Heme. Protoporphyrin + Fe2+ <=> Heme + 2 H+ (R00310, EC 4.98.1.1). Catalysed by protoporphyrin/coproporphyrin ferrochelatase: FBQ74_01690.

Reaction sequence 9:
(1) 5-Phospho-alpha-D-ribose 1-diphosphate <=> 1-(5-Phospho-D-ribosyl)-ATP. 1-(5-Phospho-D-ribosyl)-ATP + Diphosphate <=> ATP + 5-Phospho-alpha-D-ribose 1-diphosphate (R01071, EC 2.4.2.17). Catalysed by ATP phosphoribosyltransferase: hisG (FBQ74_06170).
(2) 1-(5-Phospho-D-ribosyl)-ATP <=> Phosphoribosyl-AMP. 1-(5-Phospho-D-ribosyl)-ATP + H2O <=> Phosphoribosyl-AMP + Diphosphate (R04035, EC 3.6.1.31). Catalysed by phosphoribosyl-AMP cyclohydrolase / phosphoribosyl-ATP pyrophosphohydrolase: FBQ74_06135.
(3) Phosphoribosyl-AMP <=> 5-(5-Phospho-D-ribosylaminoformimino)-1-(5-phosphoribosyl)-imidazole-4-carboxamide. Phosphoribosyl-AMP + H2O <=> 5-(5-Phospho-D-ribosylaminoformimino)-1-(5-phosphoribosyl)-imidazole-4-carboxamide (R04037, EC 3.5.4.19). Catalysed by phosphoribosyl-AMP cyclohydrolase / phosphoribosyl-ATP pyrophosphohydrolase: FBQ74_06135.
(4) 5-(5-Phospho-D-ribosylaminoformimino)-1-(5-phosphoribosyl)-imidazole-4-carboxamide <=> N-(5'-Phospho-D-1'-ribulosylformimino)-5-amino-1-(5''-phospho-D-ribosyl)-4-imidazolecarboxamide (R04640, EC 5.3.1.16). Catalysed by phosphoribosylformimino-5-aminoimidazole carboxamide ribotide isomerase: hisA (FBQ74_06145).
(5) N-(5'-Phospho-D-1'-ribulosylformimino)-5-amino-1-(5''-phospho-D-ribosyl)-4-imidazolecarboxamide <=> D-erythro-1-(Imidazol-4-yl)glycerol 3-phosphate. N-(5'-Phospho-D-1'-ribulosylformimino)-5-amino-1-(5''-phospho-D-ribosyl)-4-imidazolecarboxamide + L-Glutamine <=> D-erythro-1-(Imidazol-4-yl)glycerol 3-phosphate + 1-(5'-Phosphoribosyl)-5-amino-4-imidazolecarboxamide + L-Glutamate (R04558, EC 4.3.2.10). Catalysed by imidazole glycerol-phosphate synthase subunit HisF: hisF (FBQ74_06140); imidazole glycerol-phosphate synthase subunit HisH: hisH (FBQ74_06150).
(6) D-erythro-1-(Imidazol-4-yl)glycerol 3-phosphate <=> 3-(Imidazol-4-yl)-2-oxopropyl phosphate. D-erythro-1-(Imidazol-4-yl)glycerol 3-phosphate <=> 3-(Imidazol-4-yl)-2-oxopropyl phosphate + H2O (R03457, EC 4.2.1.19). Catalysed by imidazoleglycerol-phosphate dehydratase / histidinol-phosphatase: hisB (FBQ74_06155).
(7) 3-(Imidazol-4-yl)-2-oxopropyl phosphate <=> L-Histidinol phosphate. L-Histidinol phosphate + 2-Oxoglutarate <=> 3-(Imidazol-4-yl)-2-oxopropyl phosphate + L-Glutamate (R03243, EC 2.6.1.9). Catalysed by histidinol-phosphate aminotransferase: hisC (FBQ74_06160).
(8) L-Histidinol phosphate <=> L-Histidinol. L-Histidinol phosphate + H2O <=> L-Histidinol + Orthophosphate (R03013, EC 3.1.3.15). Catalysed by imidazoleglycerol-phosphate dehydratase / histidinol-phosphatase: hisB.
(9) L-Histidinol <=> L-Histidinal. L-Histidinol + NAD+ <=> L-Histidinal + NADH + H+ (R03012, EC 1.1.1.23). Catalysed by histidinol dehydrogenase: hisD (FBQ74_06165).
(10) L-Histidinal <=> L-Histidine. L-Histidinal + H2O + NAD+ <=> L-Histidine + NADH + H+ (R01163, EC 1.1.1.23). Catalysed by histidinol dehydrogenase: hisD.

Reaction sequence 10:
(1) alpha-D-Glucose <=> alpha-D-Glucose 6-phosphate. ATP + alpha-D-Glucose <=> ADP + alpha-D-Glucose 6-phosphate (R01786, EC 2.7.1.2). Catalysed by glucokinase: FBQ74_07520.
(2) alpha-D-Glucose 6-phosphate <=> D-Fructose 6-phosphate. Reaction R13199 (FBQ74_04245), as in step 9 of reaction sequence 6.
(3) D-Fructose 6-phosphate <=> D-Fructose 1,6-bisphosphate. ATP + D-Fructose 6-phosphate <=> ADP + D-Fructose 1,6-bisphosphate (R00756, EC 2.7.1.11). Catalysed by 6-phosphofructokinase 1: FBQ74_08560.
(4) D-Fructose 1,6-bisphosphate <=> Glycerone phosphate + D-Glyceraldehyde 3-phosphate (R01068, EC 4.1.2.13). Catalysed by fructose-bisphosphate aldolase, class I: FBQ74_13770.
(5) Glycerone phosphate <=> D-Glyceraldehyde 3-phosphate. D-Glyceraldehyde 3-phosphate <=> Glycerone phosphate (R01015, EC 5.3.1.1). Catalysed by triosephosphate isomerase (TIM): FBQ74_09040.
(6) D-Glyceraldehyde 3-phosphate <=> 3-Phospho-D-glyceroyl phosphate. D-Glyceraldehyde 3-phosphate + Orthophosphate + NAD+ <=> 3-Phospho-D-glyceroyl phosphate + NADH + H+ (R01061, EC 1.2.1.12). Catalysed by glyceraldehyde 3-phosphate dehydrogenase (phosphorylating): gap (FBQ74_07540), FBQ74_07575.
(7) 3-Phospho-D-glyceroyl phosphate <=> 3-Phospho-D-glycerate. ATP + 3-Phospho-D-glycerate <=> ADP + 3-Phospho-D-glyceroyl phosphate (R01512, EC 2.7.2.3). Catalysed by phosphoglycerate kinase: FBQ74_13775.
(8) 3-Phospho-D-glycerate <=> 2-Phospho-D-glycerate. 2-Phospho-D-glycerate <=> 3-Phospho-D-glycerate (R01518, EC 5.4.2.11). Catalysed by 2,3-bisphosphoglycerate-dependent phosphoglycerate mutase: gpmA (FBQ74_16100).
(9) 2-Phospho-D-glycerate <=> Phosphoenolpyruvate. 2-Phospho-D-glycerate <=> Phosphoenolpyruvate + H2O (R00658, EC 4.2.1.11). Catalysed by enolase 1/2/3: FBQ74_13315.
(10) Phosphoenolpyruvate <=> Pyruvate. ATP + Pyruvate <=> ADP + Phosphoenolpyruvate (R00200, EC 2.7.1.40). Catalysed by pyruvate kinase: pyk (FBQ74_07495).

Reaction sequence 11:
(1) L-Aspartate <=> 4-Phospho-L-aspartate. ATP + L-Aspartate <=> ADP + 4-Phospho-L-aspartate (R00480, EC 2.7.2.4). Catalysed by aspartate kinase: lysC (FBQ74_14135); bifunctional aspartokinase / homoserine dehydrogenase 1: thrA (FBQ74_04210).
(2) 4-Phospho-L-aspartate <=> L-Aspartate 4-semialdehyde. L-Aspartate 4-semialdehyde + Orthophosphate + NADP+ <=> 4-Phospho-L-aspartate + NADPH + H+ (R02291, EC 1.2.1.11). Catalysed by aspartate-semialdehyde dehydrogenase: FBQ74_06520, asd (FBQ74_06695).
(3) L-Aspartate 4-semialdehyde <=> (2S,4S)-4-Hydroxy-2,3,4,5-tetrahydrodipicolinate. L-Aspartate 4-semialdehyde + Pyruvate <=> (2S,4S)-4-Hydroxy-2,3,4,5-tetrahydrodipicolinate + H2O (R10147, EC 4.3.3.7). Catalysed by 4-hydroxy-tetrahydrodipicolinate synthase: FBQ74_07790.
(4) (2S,4S)-4-Hydroxy-2,3,4,5-tetrahydrodipicolinate <=> 2,3,4,5-Tetrahydrodipicolinate. 2,3,4,5-Tetrahydrodipicolinate + NAD+ + H2O <=> (2S,4S)-4-Hydroxy-2,3,4,5-tetrahydrodipicolinate + NADH + H+ (R04198, EC 1.17.1.8). Catalysed by 4-hydroxy-tetrahydrodipicolinate reductase: dapB (FBQ74_10900). Alternatively: 2,3,4,5-Tetrahydrodipicolinate + NADP+ + H2O <=> (2S,4S)-4-Hydroxy-2,3,4,5-tetrahydrodipicolinate + NADPH + H+ (R04199, EC 1.17.1.8). Catalysed by 4-hydroxy-tetrahydrodipicolinate reductase: dapB.
(5) 2,3,4,5-Tetrahydrodipicolinate <=> N-Succinyl-2-L-amino-6-oxoheptanedioate. Succinyl-CoA + 2,3,4,5-Tetrahydrodipicolinate + H2O <=> CoA + N-Succinyl-2-L-amino-6-oxoheptanedioate (R04365, EC 2.3.1.117). Catalysed by 2,3,4,5-tetrahydropyridine-2,6-dicarboxylate N-succinyltransferase: dapD (FBQ74_12960).
(6) N-Succinyl-2-L-amino-6-oxoheptanedioate <=> N-Succinyl-LL-2,6-diaminoheptanedioate. N-Succinyl-LL-2,6-diaminoheptanedioate + 2-Oxoglutarate <=> N-Succinyl-2-L-amino-6-oxoheptanedioate + L-Glutamate (R04475, EC 2.6.1.17). Catalysed by acetylornithine/N-succinyldiaminopimelate aminotransferase: FBQ74_15670.
(7) N-Succinyl-LL-2,6-diaminoheptanedioate <=> LL-2,6-Diaminoheptanedioate. N-Succinyl-LL-2,6-diaminoheptanedioate + H2O <=> Succinate + LL-2,6-Diaminoheptanedioate (R02734, EC 3.5.1.18). Catalysed by succinyl-diaminopimelate desuccinylase: dapE (FBQ74_05655), dapE (FBQ74_10505).
(8) LL-2,6-Diaminoheptanedioate <=> meso-2,6-Diaminoheptanedioate (R02735, EC 5.1.1.7). Catalysed by diaminopimelate epimerase: dapF (FBQ74_00860).
(9) meso-2,6-Diaminoheptanedioate <=> L-Lysine. meso-2,6-Diaminoheptanedioate <=> L-Lysine + CO2 (R00451, EC 4.1.1.20). Catalysed by diaminopimelate decarboxylase: lysA (FBQ74_00865).

Reaction sequence 12:
(1) GTP <=> 2,5-Diamino-6-(5-phospho-D-ribosylamino)pyrimidin-4(3H)-one. GTP + 4 H2O <=> Formate + 2,5-Diamino-6-(5-phospho-D-ribosylamino)pyrimidin-4(3H)-one + 2 Orthophosphate (R00425, EC 3.5.4.25). Catalysed by GTP cyclohydrolase II: ribA (FBQ74_00785); 3,4-dihydroxy 2-butanone 4-phosphate synthase / GTP cyclohydrolase II: ribB (FBQ74_05875).
(2) 2,5-Diamino-6-(5-phospho-D-ribosylamino)pyrimidin-4(3H)-one <=> 5-Amino-6-(5'-phosphoribosylamino)uracil. 2,5-Diamino-6-(5-phospho-D-ribosylamino)pyrimidin-4(3H)-one + H2O <=> 5-Amino-6-(5'-phosphoribosylamino)uracil + Ammonia (R03459, EC 3.5.4.26). Catalysed by diaminohydroxyphosphoribosylaminopyrimidine deaminase / 5-amino-6-(5-phosphoribosylamino)uracil reductase: ribD (FBQ74_05865).
(3) 5-Amino-6-(5'-phosphoribosylamino)uracil <=> 5-Amino-6-(5'-phospho-D-ribitylamino)uracil. 5-Amino-6-(5'-phospho-D-ribitylamino)uracil + NADP+ <=> 5-Amino-6-(5'-phosphoribosylamino)uracil + NADPH + H+ (R03458, EC 1.1.1.193). Catalysed by diaminohydroxyphosphoribosylaminopyrimidine deaminase / 5-amino-6-(5-phosphoribosylamino)uracil reductase: ribD.
(4) 5-Amino-6-(5'-phospho-D-ribitylamino)uracil <=> 5-Amino-6-(1-D-ribitylamino)uracil. 5-Amino-6-(5'-phospho-D-ribitylamino)uracil + H2O <=> 5-Amino-6-(1-D-ribitylamino)uracil + Orthophosphate (R07280, EC 3.1.3.104). Catalysed by FMN hydrolase / 5-amino-6-(5-phospho-D-ribitylamino)uracil phosphatase: FBQ74_00845.
(5) New starting compound: D-Ribulose 5-phosphate <=> L-3,4-Dihydroxybutan-2-one 4-phosphate. D-Ribulose 5-phosphate <=> L-3,4-Dihydroxybutan-2-one 4-phosphate + Formate (R07281, EC 4.1.99.12). Catalysed by 3,4-dihydroxy 2-butanone 4-phosphate synthase / GTP cyclohydrolase II: ribB.
(6) 5-Amino-6-(1-D-ribitylamino)uracil + L-3,4-Dihydroxybutan-2-one 4-phosphate <=> 6,7-Dimethyl-8-(D-ribityl)lumazine. 5-Amino-6-(1-D-ribitylamino)uracil + L-3,4-Dihydroxybutan-2-one 4-phosphate <=> 6,7-Dimethyl-8-(D-ribityl)lumazine + 2 H2O + Orthophosphate (R04457, EC 2.5.1.78). Catalysed by 6,7-dimethyl-8-ribityllumazine synthase: ribE (FBQ74_05880).
(7) 6,7-Dimethyl-8-(D-ribityl)lumazine <=> Riboflavin. 2 6,7-Dimethyl-8-(D-ribityl)lumazine <=> Riboflavin + 5-Amino-6-(1-D-ribitylamino)uracil (R00066, EC 2.5.1.9). Catalysed by riboflavin synthase: FBQ74_05870.
(8) Riboflavin <=> FMN. ATP + Riboflavin <=> ADP + FMN (R00549, EC 2.7.1.26). Catalysed by riboflavin kinase / FMN adenylyltransferase: ribF (FBQ74_05680).
(9) FMN <=> FAD. ATP + FMN <=> Diphosphate + FAD (R00161, EC 2.7.7.2). Catalysed by riboflavin kinase / FMN adenylyltransferase: ribF.

Reaction sequence 13:
(1) L-Leucine <=> 4-Methyl-2-oxopentanoate. L-Leucine + 2-Oxoglutarate <=> 4-Methyl-2-oxopentanoate + L-Glutamate (R01090, EC 2.6.1.42). Catalysed by branched-chain amino acid aminotransferase: FBQ74_16885.
(2) 4-Methyl-2-oxopentanoate + Enzyme N6-(lipoyl)lysine => [Dihydrolipoyllysine-residue (2-methylpropanoyl)transferase] S-(3-methylbutanoyl)dihydrolipoyllysine. 4-Methyl-2-oxopentanoate + Thiamin diphosphate <=> 3-Methyl-1-hydroxybutyl-ThPP + CO2 (R07601, EC 1.2.4.4). Catalysed by 2-oxoisovalerate dehydrogenase E1 component subunit alpha: FBQ74_08370; 2-oxoisovalerate dehydrogenase E1 component subunit beta: FBQ74_08365. Then: 3-Methyl-1-hydroxybutyl-ThPP + Enzyme N6-(lipoyl)lysine <=> [Dihydrolipoyllysine-residue (2-methylpropanoyl)transferase] S-(3-methylbutanoyl)dihydrolipoyllysine + Thiamin diphosphate (R07602, EC 1.2.4.4). Catalysed by 2-oxoisovalerate dehydrogenase E1 component subunit alpha: FBQ74_08370; 2-oxoisovalerate dehydrogenase E1 component subunit beta: FBQ74_08365.
(3) [Dihydrolipoyllysine-residue (2-methylpropanoyl)transferase] S-(3-methylbutanoyl)dihydrolipoyllysine <=> 3-Methylbutanoyl-CoA + Enzyme N6-(dihydrolipoyl)lysine. 3-Methylbutanoyl-CoA + Enzyme N6-(dihydrolipoyl)lysine <=> CoA + [Dihydrolipoyllysine-residue (2-methylpropanoyl)transferase] S-(3-methylbutanoyl)dihydrolipoyllysine (R04097, EC 2.3.1.168). Catalysed by 2-oxoisovalerate dehydrogenase E2 component (dihydrolipoyl transacylase): FBQ74_08360.
(4) Enzyme N6-(dihydrolipoyl)lysine <=> Enzyme N6-(lipoyl)lysine. Reaction R07618 (lpdA), as in step 6 of reaction sequence 4.
(5) From the product of step 3: 3-Methylbutanoyl-CoA <=> 3-Methylcrotonyl-CoA. 3-Methylbutanoyl-CoA + FAD <=> 3-Methylcrotonyl-CoA + FADH2 (R04095, EC 1.3.8.4, 1.3.8.7). Catalysed by acyl-CoA dehydrogenase: FBQ74_07000; isovaleryl-CoA dehydrogenase: FBQ74_10050.
(6) 3-Methylcrotonyl-CoA <=> 3-Methylglutaconyl-CoA. ATP + 3-Methylcrotonyl-CoA + HCO3- <=> ADP + Orthophosphate + 3-Methylglutaconyl-CoA (R04138, EC 6.4.1.4). Catalysed by 3-methylcrotonyl-CoA carboxylase alpha subunit: FBQ74_10065; 3-methylcrotonyl-CoA carboxylase beta subunit: FBQ74_10055.
(7) 3-Methylglutaconyl-CoA <=> (S)-3-Hydroxy-3-methylglutaryl-CoA. (S)-3-Hydroxy-3-methylglutaryl-CoA <=> 3-Methylglutaconyl-CoA + H2O (R02085, EC 4.2.1.18). Catalysed by methylglutaconyl-CoA hydratase: FBQ74_10060.
(8) (S)-3-Hydroxy-3-methylglutaryl-CoA <=> Acetoacetate. (S)-3-Hydroxy-3-methylglutaryl-CoA <=> Acetyl-CoA + Acetoacetate (R01360, EC 4.1.3.4). Catalysed by hydroxymethylglutaryl-CoA lyase: FBQ74_10070.

Reaction sequence 14:
(1) Chorismate <=> 4-Hydroxybenzoate. 4-Hydroxybenzoate + Pyruvate <=> Chorismate (R01302, EC 4.1.3.40). Catalysed by chorismate lyase: FBQ74_00350.
(2) 4-Hydroxybenzoate + all-trans-Polyprenyl diphosphate <=> 4-Hydroxy-3-polyprenylbenzoate. all-trans-Polyprenyl diphosphate + 4-Hydroxybenzoate <=> 4-Hydroxy-3-polyprenylbenzoate + Diphosphate (R05000, EC 2.5.1.39). Catalysed by 4-hydroxybenzoate polyprenyltransferase: FBQ74_00355.
(3) 4-Hydroxy-3-polyprenylbenzoate <=> 2-Polyprenylphenol. 2-Polyprenylphenol + CO2 <=> 4-Hydroxy-3-polyprenylbenzoate (R04985, EC 4.1.1.98). Catalysed by 4-hydroxy-3-polyprenylbenzoate decarboxylase: ubiD (FBQ74_02310); flavin prenyltransferase: FBQ74_00890.
(4) 2-Polyprenylphenol <=> 2-Polyprenyl-6-hydroxyphenol. 2-Polyprenylphenol + NADPH + H+ + Oxygen <=> 2-Polyprenyl-6-hydroxyphenol + NADP+ + H2O (R08768, EC 1.14.13.240). Catalysed by 2-polyprenylphenol 6-hydroxylase: FBQ74_04630.
(5) 2-Polyprenyl-6-hydroxyphenol <=> 2-Polyprenyl-6-methoxyphenol. 2-Polyprenyl-6-hydroxyphenol + S-Adenosyl-L-methionine <=> 2-Polyprenyl-6-methoxyphenol + S-Adenosyl-L-homocysteine (R08769, EC 2.1.1.222). Catalysed by 2-polyprenyl-6-hydroxyphenyl methylase / 3-demethylubiquinone-9 3-methyltransferase: ubiG (FBQ74_01715), ubiG (FBQ74_07825).
(6) 2-Polyprenyl-6-methoxyphenol <=> 2-Methoxy-6-all-trans-polyprenyl-1,4-benzoquinol. 2-Polyprenyl-6-methoxyphenol + Oxygen <=> 2-Methoxy-6-all-trans-polyprenyl-1,4-benzoquinol + H2O (R12658, EC 1.14.13.-). Catalysed by 2-octaprenyl-6-methoxyphenol hydroxylase: ubiH (FBQ74_04625).
(7) 2-Methoxy-6-all-trans-polyprenyl-1,4-benzoquinol <=> 5-Methoxy-2-methyl-3-(all-trans-polyprenyl)benzene-1,4-diol. S-Adenosyl-L-methionine + 2-Methoxy-6-all-trans-polyprenyl-1,4-benzoquinol <=> S-Adenosyl-L-homocysteine + 5-Methoxy-2-methyl-3-(all-trans-polyprenyl)benzene-1,4-diol (R09737, EC 2.1.1.201). Catalysed by demethylmenaquinone methyltransferase / 2-methoxy-6-polyprenyl-1,4-benzoquinol methylase: ubiE (FBQ74_02210).
(8) 5-Methoxy-2-methyl-3-(all-trans-polyprenyl)benzene-1,4-diol <=> 3-Demethylubiquinol. 5-Methoxy-2-methyl-3-(all-trans-polyprenyl)benzene-1,4-diol + Reduced acceptor + Oxygen <=> 3-Demethylubiquinol + Acceptor + H2O (R12067, EC 1.14.99.60). Catalysed by 3-demethoxyubiquinol 3-hydroxylase: ubiF (FBQ74_10805).
(9) 3-Demethylubiquinol <=> Ubiquinol. S-Adenosyl-L-methionine + 3-Demethylubiquinol <=> S-Adenosyl-L-homocysteine + Ubiquinol (R12657, EC 2.1.1.64). Catalysed by 2-polyprenyl-6-hydroxyphenyl methylase / 3-demethylubiquinone-9 3-methyltransferase: ubiG.

Reaction sequence 15:
(1) Oxaloacetate + Propanoyl-CoA <=> 2-Methylcitrate. 2-Methylcitrate + CoA <=> Propanoyl-CoA + Oxaloacetate + H2O (R00931, EC 2.3.3.5). Catalysed by 2-methylcitrate synthase: prpC.
(2) 2-Methylcitrate <=> 2-Methyl-trans-aconitate. 2-Methylcitrate <=> 2-Methyl-trans-aconitate + H2O (R11263, EC 4.2.1.117). Catalysed by 2-methylcitrate dehydratase (2-methyl-trans-aconitate forming): acnD (FBQ74_04095).
(3) 2-Methyl-trans-aconitate <=> (Z)-But-2-ene-1,2,3-tricarboxylate (R11264, EC 5.3.3.-). Catalysed by 2-methylaconitate isomerase: prpF (FBQ74_04090).
  Alternative to steps 2-3: 2-Methylcitrate <=> (Z)-But-2-ene-1,2,3-tricarboxylate. 2-Methylcitrate <=> (Z)-But-2-ene-1,2,3-tricarboxylate + H2O (R04424, EC 4.2.1.79). Catalysed by 2-methylcitrate dehydratase: FBQ74_09500.
(4) (Z)-But-2-ene-1,2,3-tricarboxylate <=> (2S,3R)-3-Hydroxybutane-1,2,3-tricarboxylate. (2S,3R)-3-Hydroxybutane-1,2,3-tricarboxylate <=> (Z)-But-2-ene-1,2,3-tricarboxylate + H2O (R04425, EC 4.2.1.99). Catalysed by aconitate hydratase 2 / 2-methylisocitrate dehydratase: acnB; aconitate hydratase A / 2-methylisocitrate dehydratase: acnA.
(5) (2S,3R)-3-Hydroxybutane-1,2,3-tricarboxylate <=> Succinate. (2S,3R)-3-Hydroxybutane-1,2,3-tricarboxylate <=> Pyruvate + Succinate (R00409, EC 4.1.3.30). Catalysed by isocitrate/methylisocitrate lyase: FBQ74_05320; methylisocitrate lyase: prpB (FBQ74_04105).
(6) Succinate <=> Fumarate. Reaction R02164 (sdhA, FBQ74_08790, sdhC, sdhD), as in step 8 of reaction sequence 4.
(7) Fumarate <=> (S)-Malate. Reaction R01082 (FBQ74_08390, FBQ74_06840), as in step 9 of reaction sequence 4.
(8) (S)-Malate <=> Oxaloacetate. Reaction R00342 (mdh), as in step 10 of reaction sequence 4.

Reaction sequence 16:
(1) ADP <=> dADP. dADP + Thioredoxin disulfide + H2O <=> Thioredoxin + ADP (R02017, EC 1.17.4.1). Catalysed by ribonucleoside-diphosphate reductase alpha chain: nrdA (FBQ74_07820); ribonucleoside-diphosphate reductase beta chain: nrdB (FBQ74_07815).
(2) dADP <=> dATP. ATP + dADP <=> ADP + dATP (R01137, EC 2.7.4.6). Catalysed by nucleoside-diphosphate kinase: FBQ74_05470.
(3) New starting compound: GDP <=> dGDP. dGDP + Thioredoxin disulfide + H2O <=> GDP + Thioredoxin (R02019, EC 1.17.4.1). Catalysed by ribonucleoside-diphosphate reductase alpha chain: nrdA; ribonucleoside-diphosphate reductase beta chain: nrdB.
(4) dGDP <=> dGTP. ATP + dGDP <=> ADP + dGTP (R01857, EC 2.7.4.6). Catalysed by nucleoside-diphosphate kinase: FBQ74_05470.
(5) New starting compound: CDP <=> dCDP. dCDP + Thioredoxin disulfide + H2O <=> Thioredoxin + CDP (R02024, EC 1.17.4.1). Catalysed by ribonucleoside-diphosphate reductase alpha chain: nrdA; ribonucleoside-diphosphate reductase beta chain: nrdB.
(6) dCDP <=> dCTP. ATP + dCDP <=> ADP + dCTP (R02326, EC 2.7.4.6). Catalysed by nucleoside-diphosphate kinase: FBQ74_05470.
(7) New starting compound: UDP <=> dUDP. dUDP + Thioredoxin disulfide + H2O <=> Thioredoxin + UDP (R02018, EC 1.17.4.1). Catalysed by ribonucleoside-diphosphate reductase alpha chain: nrdA; ribonucleoside-diphosphate reductase beta chain: nrdB.
(8) dUDP <=> dUTP. ATP + dUDP <=> ADP + dUTP (R02331, EC 2.7.4.6). Catalysed by nucleoside-diphosphate kinase: FBQ74_05470.

Reaction sequence 17:
(1) Oxaloacetate <=> Phosphoenolpyruvate. ATP + Oxaloacetate <=> ADP + Phosphoenolpyruvate + CO2 (R00341, EC 4.1.1.49). Catalysed by phosphoenolpyruvate carboxykinase (ATP): FBQ74_01405.
(2) Phosphoenolpyruvate <=> 2-Phospho-D-glycerate. Reaction R00658 (FBQ74_13315), as in step 9 of reaction sequence 10.
(3) 2-Phospho-D-glycerate <=> 3-Phospho-D-glycerate. Reaction R01518 (gpmA), as in step 8 of reaction sequence 10.
(4) 3-Phospho-D-glycerate <=> 3-Phospho-D-glyceroyl phosphate. Reaction R01512 (FBQ74_13775), as in step 7 of reaction sequence 10.
(5) 3-Phospho-D-glyceroyl phosphate <=> D-Glyceraldehyde 3-phosphate. Reaction R01061 (gap, FBQ74_07575), as in step 6 of reaction sequence 10.
(6) D-Glyceraldehyde 3-phosphate <=> Glycerone phosphate. Reaction R01015 (FBQ74_09040), as in step 5 of reaction sequence 10.
(7) Glycerone phosphate + D-Glyceraldehyde 3-phosphate <=> D-Fructose 1,6-bisphosphate. Reaction R01068 (FBQ74_13770), as in step 4 of reaction sequence 10.
(8) D-Fructose 1,6-bisphosphate <=> D-Fructose 6-phosphate. D-Fructose 1,6-bisphosphate + H2O <=> D-Fructose 6-phosphate + Orthophosphate (R00762, EC 3.1.3.11). Catalysed by fructose-1,6-bisphosphatase I: FBQ74_00900.

Reaction sequence 18:
(1) L-Glutamyl-tRNA(Glu) <=> (S)-4-Amino-5-oxopentanoate. Reaction R04109 (FBQ74_10695), as in step 2 of reaction sequence 8.
(2) (S)-4-Amino-5-oxopentanoate <=> 5-Aminolevulinate. Reaction R02272 (hemL), as in step 3 of reaction sequence 8.
(3) 5-Aminolevulinate <=> Porphobilinogen. Reaction R00036 (hemB), as in step 4 of reaction sequence 8.
(4) Porphobilinogen <=> Hydroxymethylbilane. Reaction R00084 (hemC), as in step 5 of reaction sequence 8.
(5) Hydroxymethylbilane <=> Uroporphyrinogen III. Reaction R03165 (FBQ74_00635), as in step 6 of reaction sequence 8.
(6) Uroporphyrinogen III <=> Precorrin 2. 2 S-Adenosyl-L-methionine + Uroporphyrinogen III <=> 2 S-Adenosyl-L-homocysteine + Precorrin 2 (R03194, EC 2.1.1.107). Catalysed by uroporphyrin-III C-methyltransferase / precorrin-2 dehydrogenase / sirohydrochlorin ferrochelatase: cobA (FBQ74_14630); uroporphyrin-III C-methyltransferase: FBQ74_00630.
(7) Precorrin 2 <=> Sirohydrochlorin. Precorrin 2 + NAD+ <=> Sirohydrochlorin + NADH + H+ (R03947, EC 1.3.1.76). Catalysed by uroporphyrin-III C-methyltransferase / precorrin-2 dehydrogenase / sirohydrochlorin ferrochelatase: cobA.
(8) Sirohydrochlorin <=> Siroheme. Siroheme + 2 H+ <=> Fe2+ + Sirohydrochlorin (R02864, EC 4.99.1.4). Catalysed by uroporphyrin-III C-methyltransferase / precorrin-2 dehydrogenase / sirohydrochlorin ferrochelatase: cobA.

The pathway described above: Metabolic pathways - Salinimonas iocasae
KEGG pathway salk01100
